Limonene and pinene degradation in Pseudomonas putida
Subsystem of 303.754 (emmamglass/ProbioticsAndWomensHealth), a genome-scale metabolic model of Pseudomonas putida. It holds 9 reactions and 20 genes.
The model file names no subsystems; reactions are grouped by the subsystem or pathway that their identifiers have in BiGG, VMH, KEGG or MetaCyc, so a group may be only a fragment of its pathway.
Gene identifiers with a prefix, such as ppt:PPS_1829, appear to be sequence matches in KEGG and can belong to other species.

- cis-2-Methyl-5-isopropylhexa-2,5-dienoyl-CoA + H2O <-> 3-Hydroxy-2,6-dimethyl-5-methylene-heptanoyl-CoA in the cytosol. cis-2-Methyl-5-isopropylhexa-2,5-dienoyl-CoA hydro-lyase (EC 4.2.1.17), encoded by ppt:PPS_1829 or ppuh:B479_08300 or anx:ACH33_09500 or ppuh:B479_17090 or nao:Y958_07130 or ppuh:B479_13100 or ppuh:B479_07185.
- trans-2-Methyl-5-isopropylhexa-2,5-dienoyl-CoA + H2O <-> 3-Hydroxy-2,6-dimethyl-5-methylene-heptanoyl-CoA in the cytosol. trans-2-Methyl-5-isopropylhexa-2,5-dienoyl-CoA hydro-lyase (EC 4.2.1.17), encoded by ppt:PPS_1829 or ppuh:B479_08300 or anx:ACH33_09500 or ppuh:B479_17090 or nao:Y958_07130 or ppuh:B479_13100 or ppuh:B479_07185.
- (+)-Limonene + NADPH + O2 + H+ -> Limonene oxide + H2O + NADP in the cytosol. limonene,NADPH:oxygen oxidoreductase (EC 1.14.13.107), encoded by salu:DC74_7652 or paut:Pdca_35290 or sacg:FDZ84_00685.
- Limonene + NADH + O2 + H+ -> (4S)-Limonene-1,2-epoxide + H2O + NAD in the cytosol. (S)-limonene,NADH:oxygen oxidoreductase (EC 1.14.13.107), encoded by salu:DC74_7652 or paut:Pdca_35290 or sacg:FDZ84_00685.
- NADH + O2 + H+ + (+)-Limonene -> H2O + NAD + Limonene oxide in the cytosol. Limonene 1,2-Monooxygenase (EC 1.14.13.107), encoded by salu:DC74_7652 or paut:Pdca_35290 or sacg:FDZ84_00685.
- NADPH + O2 + H+ + Limonene -> H2O + NADP + (4S)-Limonene-1,2-epoxide in the cytosol. (S)-limonene,NADPH:oxygen oxidoreductase (EC 1.14.13.107), encoded by salu:DC74_7652 or paut:Pdca_35290 or sacg:FDZ84_00685.
- (4S,7R)-4-Isopropenyl-7-methyl-2-oxo-oxepanone + H2O -> (3S)-6-Hydroxy-3-isopropenyl-heptanoate + H+ in the cytosol. 4-isopropenyl-7-methyloxepan-2-one lactonohydrolase (EC 3.1.1.83), encoded by lmoi:VV02_16325 or psec:CCOS191_3234 or brk:CWS35_14895 or lmoi:VV02_08280 or kphy:AOZ06_24390.
- Perillyl alcohol + NAD <-> Perillaldehyde + NADH + H+ in the cytosol. Perillyl-alcohol:NAD+ oxidoreductase (EC 1.1.1.144), encoded by ag:AAC25032.
- Perillaldehyde + H2O + NAD <-> Perillic acid + NADH + 2 H+ in the cytosol. Aldehyde:NAD+ oxidoreductase (EC 1.2.1.3), encoded by bxe:Bxe_A0172 or cnc:CNE_BB1p05400 or ppu:PP_5258 or ppj:RK21_01450.